AGORA 1.03 Ruminococcus gnavus ATCC 29149: Glycerophospholipid metabolism (part 2 of 2)
Organism: Ruminococcus gnavus ATCC 29149
156 reactions and 21 genes.

76. isoheptadecanoyl-cardiolipin synthase
   2 Phosphatidylglycerol (15-methyl-hexadecanoyl, iso-C17) <-> cardiolipin (15-methyl-hexadecanoyl, iso-C17) + Glycerol  (cytosol)
   Genes: 411470.6.peg.1182 or 411470.6.peg.540

77. Glycerol dehydrogenase, EC 1.1.1.6
   Glycerol + Nicotinamide adenine dinucleotide -> glycerone + proton + Nicotinamide adenine dinucleotide - reduced  (cytosol)
   Genes: 411470.6.peg.2455 or 411470.6.peg.2867

78. Glycerol Kinase, EC 2.7.1.30
   ATP + Glycerol -> ADP + Glycerol 3-phosphate + proton  (cytosol)
   Genes: 411470.6.peg.2995

79. glycerol-3-phosphate acyltransferase (C12:0), EC 2.3.1.15
   Dodecanoyl-ACP (n-C12:0ACP) + Glycerol 3-phosphate -> 1-acyl-sn-glycerol 3-phosphate(2-) + acyl carrier protein  (cytosol)
   Genes: (411470.6.peg.2492 and 411470.6.peg.2512) or (411470.6.peg.2512 and 411470.6.peg.2966)

80. 1-tetradecanoyl-sn-glycerol 3-phosphate O-acyltransferase (n-C12:0), EC 2.3.1.51
   1-acyl-sn-glycerol 3-phosphate(2-) + Dodecanoyl-ACP (n-C12:0ACP) -> acyl carrier protein + 1,2-didodecanoyl-sn-glycerol 3-phosphate  (cytosol)
   Genes: 411470.6.peg.1167 or 411470.6.peg.736

81. CDP-diacylglycerol synthetase (n-C12:0), EC 2.7.7.41
   CTP + proton + 1,2-didodecanoyl-sn-glycerol 3-phosphate -> CDP-1,2-didodecanoylglycerol + Diphosphate  (cytosol)
   Genes: 411470.6.peg.3150

82. Phosphatidylglycerol synthase (n-C12:0), EC 2.7.8.5
   CDP-1,2-didodecanoylglycerol + Glycerol 3-phosphate -> CMP + proton + Phosphatidylglycerophosphate (didodecanoyl, n-C12:0)  (cytosol)
   Genes: 411470.6.peg.1671 or 411470.6.peg.2471

83. Phosphatidylserine syntase (n-C12:0), EC 2.7.8.8
   CDP-1,2-didodecanoylglycerol + L-serine -> CMP + proton + phosphatidylserine (didodecanoyl, n-C12:0)  (cytosol)
   Genes: 411470.6.peg.3376

84. Phosphatidylserine decarboxylase (n-C12:0), EC 4.1.1.65
   proton + phosphatidylserine (didodecanoyl, n-C12:0) -> carbon dioxide + phosphatidylethanolamine (didodecanoyl, n-C12:0)  (cytosol)
   Genes: 411470.6.peg.3377

85. Lysophospholipase L1 (2-acylglycerophosphotidate, n-C12:0)
   1-acyl-sn-glycerol 3-phosphate(2-) + Water -> laurate + Glycerol 3-phosphate + proton  (cytosol)
   Genes: 411470.6.peg.2732

86. glycerol-3-phosphate acyltransferase (C14:0), EC 2.3.1.15
   Glycerol 3-phosphate + Myristoyl-ACP (n-C14:0ACP) -> 1-tetradecanoyl-sn-glycerol 3-phosphate + acyl carrier protein  (cytosol)
   Genes: (411470.6.peg.2492 and 411470.6.peg.2512) or (411470.6.peg.2512 and 411470.6.peg.2966)

87. 1-tetradecanoyl-sn-glycerol 3-phosphate O-acyltransferase (n-C14:0), EC 2.3.1.51
   1-tetradecanoyl-sn-glycerol 3-phosphate + Myristoyl-ACP (n-C14:0ACP) -> acyl carrier protein + 1,2-ditetradecanoyl-sn-glycerol 3-phosphate  (cytosol)
   Genes: 411470.6.peg.1167 or 411470.6.peg.736

88. Lysophospholipase L1 (2-acylglycerophosphotidate, n-C14:0)
   1-tetradecanoyl-sn-glycerol 3-phosphate + Water -> Glycerol 3-phosphate + proton + tetradecanoate (n-C14:0)  (cytosol)
   Genes: 411470.6.peg.2732

89. glycerol-3-phosphate acyltransferase (C14:1), EC 2.3.1.15
   Glycerol 3-phosphate + cis-tetradec-7-enoyl-[acyl-carrier protein] (n-C14:1) -> 1-tetradec-7-enoyl-sn-glycerol 3-phosphate + acyl carrier protein  (cytosol)
   Genes: (411470.6.peg.2492 and 411470.6.peg.2512) or (411470.6.peg.2512 and 411470.6.peg.2966)

90. 1-tetradec-7-enoyl-sn-glycerol 3-phosphate O-acyltransferase (n-C14:1), EC 2.3.1.51
   1-tetradec-7-enoyl-sn-glycerol 3-phosphate + cis-tetradec-7-enoyl-[acyl-carrier protein] (n-C14:1) -> acyl carrier protein + 1,2-ditetradec-7-enoyl-sn-glycerol 3-phosphate  (cytosol)
   Genes: 411470.6.peg.1167 or 411470.6.peg.736

91. CDP-diacylglycerol synthetase (n-C14:1), EC 2.7.7.41
   CTP + proton + 1,2-ditetradec-7-enoyl-sn-glycerol 3-phosphate -> CDP-1,2-ditetradec-7-enoylglycerol + Diphosphate  (cytosol)
   Genes: 411470.6.peg.3150

92. Phosphatidylglycerol synthase (n-C14:1)
   CDP-1,2-ditetradec-7-enoylglycerol + Glycerol 3-phosphate -> CMP + proton + Phosphatidylglycerophosphate (ditetradec-7-enoyl, n-C14:1)  (cytosol)
   Genes: 411470.6.peg.1671 or 411470.6.peg.2471

93. Phosphatidylserine syntase (n-C14:1)
   CDP-1,2-ditetradec-7-enoylglycerol + L-serine -> CMP + proton + phosphatidylserine (ditetradec-7-enoyl, n-C14:1)  (cytosol)
   Genes: 411470.6.peg.3376

94. Phosphatidylserine decarboxylase (n-C14:1)
   proton + phosphatidylserine (ditetradec-7-enoyl, n-C14:1) -> carbon dioxide + phosphatidylethanolamine (ditetradec-7-enoyl, n-C14:1)  (cytosol)
   Genes: 411470.6.peg.3377

95. Lysophospholipase L1 (2-acylglycerophosphotidate, n-C14:1)
   1-tetradec-7-enoyl-sn-glycerol 3-phosphate + Water -> Glycerol 3-phosphate + proton + tetradecenoate (n-C14:1)  (cytosol)
   Genes: 411470.6.peg.2732

96. glycerol-3-phosphate acyltransferase (C16:0), EC 2.3.1.15
   Glycerol 3-phosphate + Palmitoyl-ACP (n-C16:0ACP) -> 1-hexadecanoyl-sn-glycerol 3-phosphate + acyl carrier protein  (cytosol)
   Genes: (411470.6.peg.2492 and 411470.6.peg.2512) or (411470.6.peg.2512 and 411470.6.peg.2966)

97. 1-hexadecanoyl-sn-glycerol 3-phosphate O-acyltransferase (n-C16:0), EC 2.3.1.51
   1-hexadecanoyl-sn-glycerol 3-phosphate + Palmitoyl-ACP (n-C16:0ACP) -> acyl carrier protein + 1,2-dihexadecanoyl-sn-glycerol 3-phosphate  (cytosol)
   Genes: 411470.6.peg.1167 or 411470.6.peg.736

98. Lysophospholipase L1 (2-acylglycerophosphotidate, n-C16:0)
   1-hexadecanoyl-sn-glycerol 3-phosphate + Water -> Glycerol 3-phosphate + proton + Hexadecanoate (n-C16:0)  (cytosol)
   Genes: 411470.6.peg.2732

99. glycerol-3-phosphate acyltransferase (C16:1), EC 2.3.1.15
   Glycerol 3-phosphate + cis-hexadec-9-enoyl-[acyl-carrier protein] (n-C16:1) -> 1-hexadec-9-enoyl-sn-glycerol 3-phosphate + acyl carrier protein  (cytosol)
   Genes: (411470.6.peg.2492 and 411470.6.peg.2512) or (411470.6.peg.2512 and 411470.6.peg.2966)

100. 1-hexadec-7-enoyl-sn-glycerol 3-phosphate O-acyltransferase (n-C16:1), EC 2.3.1.51
   1-hexadec-9-enoyl-sn-glycerol 3-phosphate + cis-hexadec-9-enoyl-[acyl-carrier protein] (n-C16:1) -> acyl carrier protein + 1,2-dihexadec-9-enoyl-sn-glycerol 3-phosphate  (cytosol)
   Genes: 411470.6.peg.1167 or 411470.6.peg.736

101. CDP-diacylglycerol synthetase (n-C16:1), EC 2.7.7.41
   CTP + proton + 1,2-dihexadec-9-enoyl-sn-glycerol 3-phosphate -> CDP-1,2-dihexadec-9-enoylglycerol + Diphosphate  (cytosol)
   Genes: 411470.6.peg.3150

102. Phosphatidylglycerol synthase (n-C16:1), EC 2.7.8.5
   CDP-1,2-dihexadec-9-enoylglycerol + Glycerol 3-phosphate -> CMP + proton + Phosphatidylglycerophosphate (dihexadec-9-enoyl, n-C16:1)  (cytosol)
   Genes: 411470.6.peg.1671 or 411470.6.peg.2471

103. Phosphatidylserine syntase (n-C16:1), EC 2.7.8.8
   CDP-1,2-dihexadec-9-enoylglycerol + L-serine -> CMP + proton + phosphatidylserine (dihexadec-9-enoyl, n-C16:1)  (cytosol)
   Genes: 411470.6.peg.3376

104. Phosphatidylserine decarboxylase (n-C16:1), EC 4.1.1.65
   proton + phosphatidylserine (dihexadec-9-enoyl, n-C16:1) -> carbon dioxide + phosphatidylethanolamine (dihexadec-9enoyl, n-C16:1)  (cytosol)
   Genes: 411470.6.peg.3377

105. Lysophospholipase L1 (2-acylglycerophosphotidate, n-C16:1)
   1-hexadec-9-enoyl-sn-glycerol 3-phosphate + Water -> Glycerol 3-phosphate + proton + Hexadecenoate (n-C16:1)  (cytosol)
   Genes: 411470.6.peg.2732

106. glycerol-3-phosphate acyltransferase (C18:0), EC 2.3.1.15
   Glycerol 3-phosphate + Octadecanoyl-ACP (n-C18:0ACP) -> 1-octadecanoyl-sn-glycerol 3-phosphate + acyl carrier protein  (cytosol)
   Genes: (411470.6.peg.2492 and 411470.6.peg.2512) or (411470.6.peg.2512 and 411470.6.peg.2966)

107. 1-octadecanoyl-sn-glycerol 3-phosphate O-acyltransferase (n-C18:0), EC 2.3.1.51
   1-octadecanoyl-sn-glycerol 3-phosphate + Octadecanoyl-ACP (n-C18:0ACP) -> acyl carrier protein + 1,2-dioctadecanoyl-sn-glycerol 3-phosphate  (cytosol)
   Genes: 411470.6.peg.1167 or 411470.6.peg.736

108. Lysophospholipase L1 (2-acylglycerophosphotidate, n-C18:0)
   1-octadecanoyl-sn-glycerol 3-phosphate + Water -> Glycerol 3-phosphate + proton + octadecanoate (n-C18:0)  (cytosol)
   Genes: 411470.6.peg.2732

109. glycerol-3-phosphate acyltransferase (C18:1), EC 2.3.1.15
   Glycerol 3-phosphate + cis-octadec-11-enoyl-[acyl-carrier protein] (n-C18:1) -> 1-octadec-11-enoyl-sn-glycerol 3-phosphate + acyl carrier protein  (cytosol)
   Genes: (411470.6.peg.2492 and 411470.6.peg.2512) or (411470.6.peg.2512 and 411470.6.peg.2966)

110. 1-octadec-7-enoyl-sn-glycerol 3-phosphate O-acyltransferase (n-C18:1), EC 2.3.1.51
   1-octadec-11-enoyl-sn-glycerol 3-phosphate + cis-octadec-11-enoyl-[acyl-carrier protein] (n-C18:1) -> acyl carrier protein + 1,2-dioctadec-11-enoyl-sn-glycerol 3-phosphate  (cytosol)
   Genes: 411470.6.peg.1167 or 411470.6.peg.736

111. CDP-diacylglycerol synthetase (n-C18:1), EC 2.7.7.41
   CTP + proton + 1,2-dioctadec-11-enoyl-sn-glycerol 3-phosphate -> CDP-1,2-dioctadec-11-enoylglycerol + Diphosphate  (cytosol)
   Genes: 411470.6.peg.3150

112. Phosphatidylglycerol synthase (n-C18:1), EC 2.7.8.5
   CDP-1,2-dioctadec-11-enoylglycerol + Glycerol 3-phosphate -> CMP + proton + Phosphatidylglycerophosphate (dioctadec-11-enoyl, n-C18:1)  (cytosol)
   Genes: 411470.6.peg.1671 or 411470.6.peg.2471

113. Phosphatidylserine syntase (n-C18:1), EC 2.7.8.8
   CDP-1,2-dioctadec-11-enoylglycerol + L-serine -> CMP + proton + phosphatidylserine (dioctadec-11-enoyl, n-C18:1)  (cytosol)
   Genes: 411470.6.peg.3376

114. Phosphatidylserine decarboxylase (n-C18:1), EC 4.1.1.65
   proton + phosphatidylserine (dioctadec-11-enoyl, n-C18:1) -> carbon dioxide + phosphatidylethanolamine (dioctadec-11-enoyl, n-C18:1)  (cytosol)
   Genes: 411470.6.peg.3377

115. Lysophospholipase L1 (2-acylglycerophosphotidate, n-C18:1)
   1-octadec-11-enoyl-sn-glycerol 3-phosphate + Water -> Glycerol 3-phosphate + proton + octadecenoate (n-C18:1)  (cytosol)
   Genes: 411470.6.peg.2732

116. glycerol-3-phosphate cytidylyltransferase, EC 2.7.7.39
   CTP + Glycerol 3-phosphate + proton -> CDPglycerol + Diphosphate  (cytosol)
   Genes: 411470.6.peg.1597

117. Glycerol-3-Phosphate Dehydrogenase (NAD), EC 1.1.1.8, 1.1.1.94
   Glycerol 3-phosphate + Nicotinamide adenine dinucleotide <-> Dihydroxyacetone phosphate + proton + Nicotinamide adenine dinucleotide - reduced  (cytosol)
   Genes: 411470.6.peg.2491

118. glycerol-3-phosphate dehydrogenase (NADP), EC 1.1.1.94
   Glycerol 3-phosphate + Nicotinamide adenine dinucleotide phosphate <-> Dihydroxyacetone phosphate + proton + Nicotinamide adenine dinucleotide phosphate - reduced  (cytosol)
   Genes: 411470.6.peg.2491

119. Glycerophosphodiester Phosphodiesterase (Glycerophosphocholine), EC 3.1.4.2, 3.1.4.46
   sn-Glycero-3-phosphocholine + Water -> Choline + Glycerol 3-phosphate + proton  (cytosol)
   Genes: 411470.6.peg.2303

120. Lysophospholipase L1 (2-acylglycerophosphoethanolamine, n-C12:0)
   1-Acyl-sn-glycero-3-phosphoethanolamine (n-C12:0) + Water -> laurate + sn-Glycero-3-phosphoethanolamine + proton  (cytosol)
   Genes: 411470.6.peg.2732

121. Glycerophosphodiester phosphodiesterase (Glycerophosphoethanolamine), EC 3.1.4.2, 3.1.4.46
   sn-Glycero-3-phosphoethanolamine + Water -> Ethanolamine + Glycerol 3-phosphate + proton  (cytosol)
   Genes: 411470.6.peg.2303

122. Lysophospholipase L1 (2-acylglycerophosphoethanolamine, n-C14:0)
   1-Acyl-sn-glycero-3-phosphoethanolamine (n-C14:0) + Water -> sn-Glycero-3-phosphoethanolamine + proton + tetradecanoate (n-C14:0)  (cytosol)
   Genes: 411470.6.peg.2732

123. Lysophospholipase L1 (2-acylglycerophosphoethanolamine, n-C14:1)
   1-Acyl-sn-glycero-3-phosphoethanolamine (n-C14:1) + Water -> sn-Glycero-3-phosphoethanolamine + proton + tetradecenoate (n-C14:1)  (cytosol)
   Genes: 411470.6.peg.2732

124. Lysophospholipase L1 (2-acylglycerophosphoethanolamine, n-C16:0)
   1-Acyl-sn-glycero-3-phosphoethanolamine (n-C16:0) + Water -> sn-Glycero-3-phosphoethanolamine + proton + Hexadecanoate (n-C16:0)  (cytosol)
   Genes: 411470.6.peg.2732

125. Lysophospholipase L1 (2-acylglycerophosphoethanolamine, n-C16:1)
   1-Acyl-sn-glycero-3-phosphoethanolamine (n-C16:1) + Water -> sn-Glycero-3-phosphoethanolamine + proton + Hexadecenoate (n-C16:1)  (cytosol)
   Genes: 411470.6.peg.2732

126. Lysophospholipase L1 (2-acylglycerophosphoethanolamine, n-C18:0)
   1-Acyl-sn-glycero-3-phosphoethanolamine (n-C18:0) + Water -> sn-Glycero-3-phosphoethanolamine + proton + octadecanoate (n-C18:0)  (cytosol)
   Genes: 411470.6.peg.2732

127. Lysophospholipase L1 (2-acylglycerophosphoethanolamine, n-C18:1)
   1-Acyl-sn-glycero-3-phosphoethanolamine (n-C18:1) + Water -> sn-Glycero-3-phosphoethanolamine + proton + octadecenoate (n-C18:1)  (cytosol)
   Genes: 411470.6.peg.2732

128. Lysophospholipase L1 (2-acylglycerophosphoglycerol, n-C12:0)
   1-Acyl-sn-glycero-3-phosphoglycerol (n-C12:0) + Water -> laurate + Glycerophosphoglycerol + proton  (cytosol)
   Genes: 411470.6.peg.2732

129. Glycerophosphodiester phosphodiesterase (Glycerophosphoglycerol), EC 3.1.4.46
   Glycerophosphoglycerol + Water -> Glycerol 3-phosphate + Glycerol + proton  (cytosol)
   Genes: 411470.6.peg.2303

130. Lysophospholipase L1 (2-acylglycerophosphoglycerol, n-C14:0)
   1-Acyl-sn-glycero-3-phosphoglycerol (n-C14:0) + Water -> Glycerophosphoglycerol + proton + tetradecanoate (n-C14:0)  (cytosol)
   Genes: 411470.6.peg.2732

131. Lysophospholipase L1 (2-acylglycerophosphoglycerol, n-C14:1)
   1-Acyl-sn-glycero-3-phosphoglycerol (n-C14:1) + Water -> Glycerophosphoglycerol + proton + tetradecenoate (n-C14:1)  (cytosol)
   Genes: 411470.6.peg.2732

132. Lysophospholipase L1 (2-acylglycerophosphoglycerol, n-C16:0)
   1-Acyl-sn-glycero-3-phosphoglycerol (n-C16:0) + Water -> Glycerophosphoglycerol + proton + Hexadecanoate (n-C16:0)  (cytosol)
   Genes: 411470.6.peg.2732

133. Lysophospholipase L1 (2-acylglycerophosphoglycerol, n-C16:1)
   1-Acyl-sn-glycero-3-phosphoglycerol (n-C16:1) + Water -> Glycerophosphoglycerol + proton + Hexadecenoate (n-C16:1)  (cytosol)
   Genes: 411470.6.peg.2732

134. Lysophospholipase L1 (2-acylglycerophosphoglycerol, n-C18:0)
   1-Acyl-sn-glycero-3-phosphoglycerol (n-C18:0) + Water -> Glycerophosphoglycerol + proton + octadecanoate (n-C18:0)  (cytosol)
   Genes: 411470.6.peg.2732

135. Lysophospholipase L1 (2-acylglycerophosphoglycerol, n-C18:1)
   1-Acyl-sn-glycero-3-phosphoglycerol (n-C18:1) + Water -> Glycerophosphoglycerol + proton + octadecenoate (n-C18:1)  (cytosol)
   Genes: 411470.6.peg.2732

136. Lysophospholipase L2 (2-acylglycerophosphotidate, n-C12:0), EC 3.1.1.5
   2-dodecanoyl-sn-glycerol 3-phosphate + Water -> laurate + Glycerol 3-phosphate + 2 proton  (cytosol)
   Genes: 411470.6.peg.2732

137. Lysophospholipase L2 (2-acylglycerophosphotidate, n-C14:0), EC 3.1.1.5
   2-tetradecanoyl-sn-glycerol 3-phosphate + Water -> Glycerol 3-phosphate + 2 proton + tetradecanoate (n-C14:0)  (cytosol)
   Genes: 411470.6.peg.2732

138. Lysophospholipase L2 (2-acylglycerophosphotidate, n-C14:1), EC 3.1.1.5
   2-tetradec-7-enoyl-sn-glycerol 3-phosphate + Water -> Glycerol 3-phosphate + 2 proton + tetradecenoate (n-C14:1)  (cytosol)
   Genes: 411470.6.peg.2732

139. Lysophospholipase L2 (2-acylglycerophosphotidate, n-C16:0), EC 3.1.1.5
   2-hexadecanoyl-sn-glycerol 3-phosphate + Water -> Glycerol 3-phosphate + 2 proton + Hexadecanoate (n-C16:0)  (cytosol)
   Genes: 411470.6.peg.2732

140. Lysophospholipase L2 (2-acylglycerophosphotidate, n-C16:1)
   2-hexadec-9-enoyl-sn-glycerol 3-phosphate + Water -> Glycerol 3-phosphate + 2 proton + Hexadecenoate (n-C16:1)  (cytosol)
   Genes: 411470.6.peg.2732

141. Lysophospholipase L2 (2-acylglycerophosphotidate, n-C18:0), EC 3.1.1.5
   2-octadecanoyl-sn-glycerol 3-phosphate + Water -> Glycerol 3-phosphate + 2 proton + octadecanoate (n-C18:0)  (cytosol)
   Genes: 411470.6.peg.2732

142. Lysophospholipase L2 (2-acylglycerophosphotidate, n-C18:1)
   2-octadec-11-enoyl-sn-glycerol 3-phosphate + Water -> Glycerol 3-phosphate + 2 proton + octadecenoate (n-C18:1)  (cytosol)
   Genes: 411470.6.peg.2732

143. Lysophospholipase L2 (2-acylglycerophosphoethanolamine, n-C12:0)
   2-Acyl-sn-glycero-3-phosphoethanolamine (n-C12:0) + Water -> laurate + sn-Glycero-3-phosphoethanolamine + proton  (cytosol)
   Genes: 411470.6.peg.2732

144. Lysophospholipase L2 (2-acylglycerophosphoethanolamine, n-C14:0)
   2-Acyl-sn-glycero-3-phosphoethanolamine (n-C14:0) + Water -> sn-Glycero-3-phosphoethanolamine + proton + tetradecanoate (n-C14:0)  (cytosol)
   Genes: 411470.6.peg.2732

145. Lysophospholipase L2 (2-acylglycerophosphoethanolamine, n-C14:1)
   2-Acyl-sn-glycero-3-phosphoethanolamine (n-C14:1) + Water -> sn-Glycero-3-phosphoethanolamine + proton + tetradecenoate (n-C14:1)  (cytosol)
   Genes: 411470.6.peg.2732

146. Lysophospholipase L2 (2-acylglycerophosphoethanolamine, n-C16:0), EC 3.1.1.5
   2-Acyl-sn-glycero-3-phosphoethanolamine (n-C16:0) + Water -> sn-Glycero-3-phosphoethanolamine + proton + Hexadecanoate (n-C16:0)  (cytosol)
   Genes: 411470.6.peg.2732

147. Lysophospholipase L2 (2-acylglycerophosphoethanolamine, n-C16:1)
   2-Acyl-sn-glycero-3-phosphoethanolamine (n-C16:1) + Water -> sn-Glycero-3-phosphoethanolamine + proton + Hexadecenoate (n-C16:1)  (cytosol)
   Genes: 411470.6.peg.2732

148. Lysophospholipase L2 (2-acylglycerophosphoethanolamine, n-C18:0), EC 3.1.1.5
   2-Acyl-sn-glycero-3-phosphoethanolamine (n-C18:0) + Water -> sn-Glycero-3-phosphoethanolamine + proton + octadecanoate (n-C18:0)  (cytosol)
   Genes: 411470.6.peg.2732

149. Lysophospholipase L2 (2-acylglycerophosphoethanolamine, n-C18:1)
   2-Acyl-sn-glycero-3-phosphoethanolamine (n-C18:1) + Water -> sn-Glycero-3-phosphoethanolamine + proton + octadecenoate (n-C18:1)  (cytosol)
   Genes: 411470.6.peg.2732

150. Lysophospholipase L2 (2-acylglycerophosphoglycerol, n-C12:0)
   2-Acyl-sn-glycero-3-phosphoglycerol (n-C12:0) + Water -> laurate + Glycerophosphoglycerol + proton  (cytosol)
   Genes: 411470.6.peg.2732

151. Lysophospholipase L2 (2-acylglycerophosphoglycerol, n-C14:0)
   2-Acyl-sn-glycero-3-phosphoglycerol (n-C14:0) + Water -> Glycerophosphoglycerol + proton + tetradecanoate (n-C14:0)  (cytosol)
   Genes: 411470.6.peg.2732

152. Lysophospholipase L2 (2-acylglycerophosphoglycerol, n-C14:1)
   2-Acyl-sn-glycero-3-phosphoglycerol (n-C14:1) + Water -> Glycerophosphoglycerol + proton + tetradecenoate (n-C14:1)  (cytosol)
   Genes: 411470.6.peg.2732

153. Lysophospholipase L2 (2-acylglycerophosphoglycerol, n-C16:0)
   2-Acyl-sn-glycero-3-phosphoglycerol (n-C16:0) + Water -> Glycerophosphoglycerol + proton + Hexadecanoate (n-C16:0)  (cytosol)
   Genes: 411470.6.peg.2732

154. Lysophospholipase L2 (2-acylglycerophosphoglycerol, n-C16:1)
   2-Acyl-sn-glycero-3-phosphoglycerol (n-C16:1) + Water -> Glycerophosphoglycerol + proton + Hexadecenoate (n-C16:1)  (cytosol)
   Genes: 411470.6.peg.2732

155. Lysophospholipase L2 (2-acylglycerophosphoglycerol, n-C18:0)
   2-Acyl-sn-glycero-3-phosphoglycerol (n-C18:0) + Water -> Glycerophosphoglycerol + proton + octadecanoate (n-C18:0)  (cytosol)
   Genes: 411470.6.peg.2732

156. Lysophospholipase L2 (2-acylglycerophosphoglycerol, n-C18:1)
   2-Acyl-sn-glycero-3-phosphoglycerol (n-C18:1) + Water -> Glycerophosphoglycerol + proton + octadecenoate (n-C18:1)  (cytosol)
   Genes: 411470.6.peg.2732